One subsystem of AGORA2 Streptococcus pneumoniae GA47360, a genome-scale metabolic model of Streptococcus pneumoniae GA47360, version 2.01: 23 reactions and 17 genes.

1. 4-amino-4-deoxychorismate synthase, EC 2.6.1.85
   chorismate + L-glutamine => 4-amino-4-deoxychorismate + L-glutamate  (cytosol)
   Genes: 760833.3.1773_21.peg or 760833.3.646_22.peg
   MetaNetX MNXR30623

2. dihydrofolate synthase, EC 6.3.2.12
   ATP + Dihydropteroate + L-glutamate => ADP + 7,8-Dihydrofolate + H+ + phosphate  (cytosol)
   Genes: 760833.3.184_11_19.peg or 760833.3.278_11_19.peg
   MetaNetX MNXR32670

3. dihydrofolate reductase, EC 1.5.1.3
   7,8-Dihydrofolate + NADP+ <=> Folate + NADPH  (cytosol)
   Genes: SPAR92_RS10635
   MetaNetX MNXR2269

4. Dihydrofolate Reductase, EC 1.5.1.3
   7,8-Dihydrofolate + H+ + NADPH <=> NADP+ + 5,6,7,8-Tetrahydrofolate  (cytosol)
   Genes: 760833.3.1530_12.peg
   Rhea 15012; KEGG R00939; MetaNetX MNXR97401

5. TetrahydrofolateL-glutamate gamma-ligase (ADP-forming), EC 6.3.2.17
   ATP + L-glutamate + 5,6,7,8-Tetrahydrofolate => ADP + H+ + phosphate + Tetrahydrofolyl-[Glu](2)  (cytosol)
   Genes: 760833.3.184_11_19.peg or 760833.3.278_11_19.peg
   MetaNetX MNXR82872

6. Formate-Tetrahydrofolate Ligase, EC 6.3.2.17
   ATP + Formate + 5,6,7,8-Tetrahydrofolate => 10-Formyltetrahydrofolate + ADP + phosphate  (cytosol)
   Genes: SPAR92_RS09080
   MetaNetX MNXR2319

7. Folylpolyglutamate Synthetase (10Fthf), EC 6.3.2.17
   10-Formyltetrahydrofolate + ATP + 4 L-glutamate => 10-formyltetrahydrofolate-[Glu](5) + ADP + 3 H2O + H+ + phosphate  (cytosol)
   Genes: (SPAR92_RS04730 or SPAR92_RS04285) and (SPAR92_RS04285 or SPAR92_RS04730)
   MetaNetX MNXR81305

8. formyltetrahydrofolate deformylase, EC 3.5.1.10
   10-Formyltetrahydrofolate + H2O => Formate + H+ + 5,6,7,8-Tetrahydrofolate  (cytosol)
   MetaNetX MNXR2317

9. Methenyltetrahydrofolate Cyclohydrolase, EC 3.5.4.9
   H2O + 5,10-Methenyltetrahydrofolate <=> 10-Formyltetrahydrofolate + H+  (cytosol)
   Genes: SPAR92_RS09080 or (SPAR92_RS07145 and SPAR92_RS07145)
   Rhea 23703; KEGG R01655; MetaNetX MNXR101748

10. Meso-diaminopimelate D-dehydrogenase, EC 1.4.1.16
   meso-2,6-Diaminoheptanedioate + H2O + NADP+ <=> H+ + L-2-Amino-6-oxopimelate + NADPH + Ammonium  (cytosol)
   Genes: 760833.3.1928.peg
   MetaNetX MNXR93769

11. Dihydroneopterin triphosphate pyrophosphatase, EC 3.6.1.-
   7,8-dihydroneopterin 3-triphosphate(4-) + H2O => Dihydroneopterin monophosphate + H+ + Diphosphate  (cytosol)
   MetaNetX MNXR1717

12. Dihydroneopterin monophosphate dephosphorylase, EC 3.6.1.-
   Dihydroneopterin monophosphate + H2O => Dihydroneopterin + phosphate  (cytosol)
   MetaNetX MNXR1716

13. dihydroneopterin aldolase, EC 4.1.2.25
   Dihydroneopterin => 2-Amino-4-hydroxy-6-hydroxymethyl-7,8-dihydropteridine + glycolaldehyde  (cytosol)
   Genes: 760833.3.280_7.peg
   MetaNetX MNXR1567

14. dihydropteroate synthase, EC 2.5.1.15
   2-Amino-4-hydroxy-6-hydroxymethyl-7,8-dihydropteridine + 4-Aminobenzoate => Dihydropteroate + H2O  (cytosol)
   Genes: SPAR92_RS04725
   MetaNetX MNXR1587

15. 2-amino-4-hydroxy-6-hydroxymethyldihydropteridine diphosphokinase, EC 2.7.6.3
   2-Amino-4-hydroxy-6-hydroxymethyl-7,8-dihydropteridine + ATP => 2-Amino-4-hydroxy-6-hydroxymethyl-7,8-dihydropteridine diphosphate + AMP + H+  (cytosol)
   Genes: 760833.3.280_7.peg
   MetaNetX MNXR55638

16. dihydropteroate synthase, EC 2.5.1.15
   2-Amino-4-hydroxy-6-hydroxymethyl-7,8-dihydropteridine diphosphate + 4-Aminobenzoate => Dihydropteroate + Diphosphate  (cytosol)
   Genes: 760833.3.277.peg
   MetaNetX MNXR69004

17. 5-Formethyltetrahydrofolate Cyclo-Ligase, EC 6.3.3.2
   5-formyltetrahydrofolate(2-) + ATP => ADP + 5,10-Methenyltetrahydrofolate + phosphate  (cytosol)
   Genes: SPAR92_RS13440
   Rhea 10491; KEGG R02301; MetaNetX MNXR99668

18. Methylenetetrahydrofolate Dehydrogenase (NADP), EC 1.5.1.5
   5,10-Methylenetetrahydrofolate + NADP+ <=> 5,10-Methenyltetrahydrofolate + NADPH  (cytosol)
   Genes: SPAR92_RS07145 and SPAR92_RS07145
   Rhea 22815; KEGG R01220; MetaNetX MNXR101749

19. methylenetetrahydrofolate reductase NADPH2, EC 1.5.1.20
   5-Methyltetrahydrofolate + NADP+ <=> 2 H+ + 5,10-Methylenetetrahydrofolate + NADPH  (cytosol)
   Genes: SPAR92_RS06065
   MetaNetX MNXR3645

20. GTP 7, 8-8, 9-Dihydrolase, EC 3.5.4.16
   GTP + H2O => Formamidopyrimidine nucleoside triphosphate  (cytosol)
   Genes: SPAR92_RS04735
   MetaNetX MNXR2834

21. Formamidopyrimidine Nucleoside Triphosphate 7, 8-8, 9-Dihydrolase, EC 3.5.4.16
   Formamidopyrimidine nucleoside triphosphate + H2O => 2,5-Diaminopyrimidine nucleoside triphosphate + Formate + H+  (cytosol)
   Genes: SPAR92_RS04735
   MetaNetX MNXR85297

22. GTP 7, 8-8, 9-Dihydrolase, EC 3.5.4.16
   2,5-Diaminopyrimidine nucleoside triphosphate => 2,5-Diamino-6-(5-triphosphoryl-3,4-trihydroxy-2-oxopentyl)- amino-4-oxopyrimidine  (cytosol)
   Genes: SPAR92_RS04735
   MetaNetX MNXR74388

23. 2-Amino-4-Hydroxy-6- (Erythro-1, 2, 3-Trihydroxypropyl) Dihydropteridine Triphosphate 7, 8-8, 9-Dihydrolase, EC 3.5.4.16
   7,8-dihydroneopterin 3-triphosphate(4-) + H2O => 2,5-Diamino-6-(5-triphosphoryl-3,4-trihydroxy-2-oxopentyl)- amino-4-oxopyrimidine  (cytosol)
   Genes: SPAR92_RS04735
   MetaNetX MNXR74304

Genes: 760833.3.1773_21.peg, 760833.3.646_22.peg, 760833.3.1928.peg, SPAR92_RS10635, 760833.3.1530_12.peg, 760833.3.184_11_19.peg, 760833.3.278_11_19.peg, 760833.3.280_7.peg, SPAR92_RS04725, 760833.3.277.peg, SPAR92_RS04730, SPAR92_RS04285, SPAR92_RS13440, SPAR92_RS09080, SPAR92_RS06065, SPAR92_RS07145, SPAR92_RS04735

Subsystem: Folate metabolism